One subsystem of Path2Models BMID000000141852, a genome-scale metabolic model of Blattabacterium sp. (Cryptocercus punctulatus) str. Cpu: 4 reactions and 2 genes.
The model assigns no subsystems; reactions are grouped by the KEGG pathway of their KEGG reaction, so a group may be only a fragment of its pathway. Arrows are two-way because the pipeline did not curate directions.

- 2-oxoglutarate + L-phenylalanine <=> keto-phenylpyruvate + L-glutamate in the intracellular. L-Phenylalanine:2-oxoglutarate aminotransferase (EC 2.6.1.1, 2.6.1.24, 2.6.1.42, 2.6.1.5, 2.6.1.57, 2.6.1.58, 2.6.1.60, 2.6.1.7, 2.6.1.9), encoded by BLBCPU_405 or BLBCPU_335.
- H2O + NAD(+) + L-phenylalanine <=> H(+) + NADH(2-) + NH4(+) + keto-phenylpyruvate in the intracellular. L-phenylalanine:NAD+ oxidoreductase (deaminating) (EC 1.4.1.20, 1.4.1.9), encoded by BLBCPU_335 or BLBCPU_405.
- H2O + dioxygen + L-phenylalanine <=> NH4(+) + keto-phenylpyruvate + hydrogen peroxide in the intracellular. L-Phenylalanine:oxygen oxidoreductase (deaminating) (EC 1.4.3.2), encoded by BLBCPU_335 or BLBCPU_405.
- pyruvate + L-phenylalanine <=> keto-phenylpyruvate + L-alanine zwitterion in the intracellular. L-phenylalanine:pyruvate aminotransferase (EC 2.6.1.58), encoded by BLBCPU_335 or BLBCPU_405.

Genes: BLBCPU_405, BLBCPU_335

Subsystem: Phenylalanine metabolism